One subsystem of 40520.0 (lanl/friendlyNets), a genome-scale metabolic model of Blautia obeum: 4 reactions and 1 gene.
The model file names no subsystems; reactions are grouped by the subsystem or pathway that their identifiers have in BiGG, VMH, KEGG or MetaCyc, so a group may be only a fragment of its pathway.

reaction | equation | compartment | EC | gene rule | PMID
GTP 7,8-8,9-dihydrolase | H2O + GTP -> Formate + H+ + 7,8-Dihydroneopterin 3'-triphosphate | cytosol | 3.5.4.16 | WP_008704861.1 | -
1,4-dihydroxy-2-naphthoate octaprenyltransferase | 1-4-Dihydroxy-2-naphthoate + Farnesylfarnesylgeraniol -> CO2 + PPi + 2-Demethylmenaquinol 8 | cytosol | 2.5.1.74 | - | -
S-adenosylmethione:2-demthylmenaquinole methyltransferase (menaquinone 8) | S-Adenosyl-L-methionine + 2-Demethylmenaquinol 8 -> S-Adenosyl-homocysteine + H+ + Menaquinol 8 | cytosol | 2.1.1.163 | - | -
5-demethylubiquinone-8 methyltransferase | S-Adenosyl-L-methionine + 2-Octaprenyl-3-methyl-5-hydroxy-6-methoxy-1,4-benzoquinone -> S-Adenosyl-homocysteine + H+ + Ubiquinol-8 | cytosol | 2.1.1.64 | - | -

Subsystem: superpathway of chorismate metabolism